Gut microbiome atlas model msp_1093: Exchange and demand reactions
Organism: [Clostridium] sp. 27 14 (metagenomic species pangenome msp_1093)
123 reactions.

Boundary reactions, boundary, both ways: Cl-; Cu2+; Mg; Ca2+; H2O; H2; Fe2+; fe3; L-Alanine; L-Arginine; L-Asparagine; L-Aspartate; L-Cysteine; L-Glutamate; L-Glutamine; L-Histidine; L-Isoleucine; L-Leucine; L-Lysine; L-Methionine; L-Phenylalanine; L-Threonine; L-Tryptophan; L-Tyrosine; L-Valine; Glycine; L-Proline; Mn2+; Co2+; Folate; H+; Zn2+; L-Serine.
Boundary reactions, boundary, closed by default: Sulfate; O2; H2S; Amylotriose; BIOT; Cytidine; Cytosine; D-Alanine; Deoxyguanosine; Deoxyinosine; Deoxyuridine; D-Serine; Glycerol; GSH; Guanine; Homocysteine; L-Inositol; Ornithine; PPi; XAN; 5'-Deoxyadenosine; Calomide; Carnosine; Cbl; Citrate; Cys-Gly; Glycolaldehyde; Maltohexaose; Methanol; N-Acetyl-D-glucosamine; Putrescine; Spermidine; Taurine; Thiamin; Adenine; Nicotinamide; 4-Hydroxybenzoate; D-Glutamate; Siroheme; Menaquinone 7; 2-Demethylmenaquinone 8; Menaquinone 8; Ubiquinone-8; Neu5Ac; Nicotinamide ribonucleotide; 1,2-Diacyl-sn-glycerol dioctadecanoyl; Arabinan; Amylose; Melitose; H2O2; NO; Sulfite.
Boundary reactions, boundary, leaves the system: NH3; Biomass; D-Lactate; Ethanol; Formate; L-Lactate; Propionate; CO2; Acetate; Succinate; Acetaldehyde; Acetoacetate; Fumarate; Isovaleric acid.
Boundary reactions, boundary, enters the system: Nitrite; Phosphate; D-Glucose; Adenosine; AMP; Deoxyadenosine; D-Ribose; Heme; HYXN; Inosine; L-Arabinose; Maltose; Niacin; Pyridoxal; Riboflavin; Sucrose; Thymidine; Uracil; Uridine; PAN; D-Fructose; D-Mannose; beta D-Galactose; Starch.